One subsystem of filtered-Reactions.tbl (DriesClose/Validation-PaRMMoSaHN), a genome-scale metabolic model of an organism or community that the file does not name: 19 reactions and 2 genes.

1. Succinyl-CoA:acetyl-CoA C-acyltransferase, EC 2.3.1.9, 2.3.1.16
   CoA + 3-Oxoadipyl-CoA -> Acetyl-CoA + Succinyl-CoA  (cytosol)
   Genes: HFBJIN_02335 or HFBJIN_18645

2. acetyl-CoA:propanoyl-CoA 2-C-acetyltransferase, EC 2.3.1.9, 2.3.1.16
   Acetyl-CoA + Propionyl-CoA <-> CoA + 2-Methylacetoacetyl-CoA  (cytosol)
   Genes: HFBJIN_02335 or HFBJIN_18645

3. butanoyl-CoA:acetyl-CoA C-butanoyltransferase, EC 2.3.1.9, 2.3.1.16
   Acetyl-CoA + Butyryl-CoA <-> CoA + 3-Oxohexanoyl-CoA  (cytosol)
   Genes: HFBJIN_02335 or HFBJIN_18645

4. Octanoyl-CoA:acetyl-CoA C-acyltransferase, EC 2.3.1.9, 2.3.1.16
   Acetyl-CoA + Octanoyl-CoA <-> CoA + 3-Oxodecanoyl-CoA  (cytosol)
   Genes: HFBJIN_02335 or HFBJIN_18645

5. myristoyl-CoA:acetylCoA C-myristoyltransferase, EC 2.3.1.9, 2.3.1.16
   Acetyl-CoA + Myristoyl-CoA <-> CoA + 3-Oxopalmitoyl-CoA  (cytosol)
   Genes: HFBJIN_02335 or HFBJIN_18645

6. Decanoyl-CoA:acetyl-CoA C-acyltransferase, EC 2.3.1.9, 2.3.1.16
   Acetyl-CoA + Decanoyl-CoA <-> CoA + 3-Oxododecanoyl-CoA  (cytosol)
   Genes: HFBJIN_02335 or HFBJIN_18645

7. Hexanoyl-CoA:acetyl-CoA C-acyltransferase, EC 2.3.1.9, 2.3.1.16
   Acetyl-CoA + Hexanoyl-CoA <-> CoA + 3-Oxooctanoyl-CoA  (cytosol)
   Genes: HFBJIN_02335 or HFBJIN_18645

8. rxn03796, EC 2.3.1.9, 2.3.1.16
   CoA + Benzoyl acetyl-CoA <-> H+ + Acetyl-CoA + Benzoyl-CoA  (cytosol)
   Genes: HFBJIN_02335 or HFBJIN_18645

9. Acyl-CoA:acetyl-CoA C-acyltransferase, EC 2.3.1.9, 2.3.1.16
   Acetyl-CoA + Acyl-CoA <-> CoA + 3-Oxoacyl-CoA  (cytosol)
   Genes: HFBJIN_02335 or HFBJIN_18645

10. Lauroyl-CoA:acetyl-CoA C-acyltransferase, EC 2.3.1.9, 2.3.1.16
   Acetyl-CoA + Lauroyl-CoA <-> CoA + 3-Oxotetradecanoyl-CoA  (cytosol)
   Genes: HFBJIN_02335 or HFBJIN_18645

11. rxn07681, EC 2.3.1.9, 2.3.1.16
   Acetyl-CoA + OPC6-CoA <-> CoA + 3-Oxo-OPC8-CoA  (cytosol)
   Genes: HFBJIN_02335 or HFBJIN_18645

12. rxn07685, EC 2.3.1.9, 2.3.1.16
   Acetyl-CoA + OPC4-CoA <-> CoA + 3-Oxo-OPC6-CoA  (cytosol)
   Genes: HFBJIN_02335 or HFBJIN_18645

13. rxn07689, EC 2.3.1.9, 2.3.1.16
   Acetyl-CoA + (+)-7-Isojasmonic acid CoA <-> CoA + 3-Oxo-OPC4-CoA  (cytosol)
   Genes: HFBJIN_02335 or HFBJIN_18645

14. rxn07727, EC 2.3.1.9, 2.3.1.16
   Acetyl-CoA + (4Z,7Z,10Z,13Z,16Z,19Z)-Docosahexaenoyl-CoA <-> CoA + (6Z,9Z,12Z,15Z,18Z,21Z)-3-Oxotetracosahexa-6,9,12,15,18,21-enoyl-CoA  (cytosol)
   Genes: HFBJIN_02335 or HFBJIN_18645

15. rxn07743, EC 2.3.1.9, 2.3.1.16
   Acetyl-CoA + (4Z,7Z,10Z,13Z,16Z)-Docosapentaenoyl-CoA <-> CoA + (6Z,9Z,12Z,15Z,18Z)-3-Oxotetracosapenta-6,9,12,15,18-enoyl-CoA  (cytosol)
   Genes: HFBJIN_02335 or HFBJIN_18645

16. 7-methyl-3-oxo-6-octenoyl-CoA:acetyl-CoA C-acyltransferase, EC 2.3.1.9, 2.3.1.16
   CoA + 7-Methyl-3-oxo-6-octenoyl-CoA <-> Acetyl-CoA + 5-Methylhex-4-enoyl-CoA  (cytosol)
   Genes: HFBJIN_02335 or HFBJIN_18645

17. 3-methylcrotonyl-CoA:acetyl-CoA C-acyltransferase, EC 2.3.1.9, 2.3.1.16
   CoA + 5-Methyl-3-oxo-4-hexenoyl-CoA <-> H+ + Acetyl-CoA + Dimethylacryloyl-CoA  (cytosol)
   Genes: HFBJIN_02335 or HFBJIN_18645

18. acetyl-CoA C-acyltransferase, putative / 3-ketoacyl-CoA thiolase, putative, EC 2.3.1.9, 2.3.1.16
   CoA + 3alpha,7alpha-Dihydroxy-5beta-24-oxocholestanoyl-CoA -> Propionyl-CoA + Chenodeoxyglycocholoyl-CoA  (cytosol)
   Genes: HFBJIN_02335 or HFBJIN_18645

19. 3-ketoacyl-CoA thiolase, EC 2.3.1.9, 2.3.1.16
   CoA + 3-Oxostearoyl-CoA -> H+ + Acetyl-CoA + Palmitoyl-CoA  (cytosol)
   Genes: HFBJIN_02335 or HFBJIN_18645

Subsystem: fatty acid beta-oxidation I